# Cardiolipin Biosynthesis CL(i-13:0/i-12:0/a-25:0/a-21:0) (SMP0056978, PW057899)

Organism: Homo sapiens
Category: Disease

## Summary
Cardiolipin (CL) is an important component of the inner mitochondrial membrane where it constitutes about 20% of the total lipid composition. It is essential for the optimal function of numerous enzymes that are involved in mitochondrial energy metabolism. (Wikipedia) Cardiolipin biosynthesis occurs mainly in the mitochondria, but there also exists an alternative synthesis route for CDP-diacylglycerol that takes place in the endoplasmic reticulum. This second route may supplement this pathway. All membrane-localized enzymes are coloured dark green in the image. First, dihydroxyacetone phosphate (or glycerone phosphate) from glycolysis is used by the cytosolic enzyme glycerol-3-phosphate dehydrogenase [NAD(+)] to synthesize sn-glycerol 3-phosphate. Second, the mitochondrial outer membrane enzyme glycerol-3-phosphate acyltransferase esterifies an acyl-group to the sn-1 position of sn-glycerol 3-phosphate to form 1-acyl-sn-glycerol 3-phosphate (lysophosphatidic acid or LPA). Third, the enzyme 1-acyl-sn-glycerol-3-phosphate acyltransferase converts LPA into phosphatidic acid (PA or 1,2-diacyl-sn-glycerol 3-phosphate) by esterifying an acyl-group to the sn-2 position of the glycerol backbone. PA is then transferred to the inner mitochondrial membrane to continue cardiolipin synthesis. Fourth, magnesium-dependent phosphatidate cytidylyltransferase catalyzes the conversion of PA into CDP-diacylglycerol. Fifth, CDP-diacylglycerol--glycerol-3-phosphate 3-phosphatidyltransferase synthesizes phosphatidylglycerophosphate (PGP). Sixth, phosphatidylglycerophosphatase and protein-tyrosine phosphatase dephosphorylates PGP to form phosphatidylglycerol (PG). Last, cardiolipin synthase catalyzes the synthesis of cardiolipin by transferring a phosphatidyl group from a second CDP-diacylglycerol to PG. It requires a divalent metal cation cofactor. Newly synthesized cardiolipins undergo remodeling, a process carried out by the enzyme tafazzin. A mutated tafazzin gene disrupts this post-synthetic remodeling and causes Barth syndrome (BTHS), an X-linked human disease (PMID: 16973164). BTHS patients seem to lack acyl specificity and consequently, many potential cardiolipin species can exist (PMID: 16226238).

## Proteins
Phosphatidate cytidylyltransferase 2 (CDS2, O95674); Cardiolipin synthase (CRLS1, Q9UJA2); CDP-diacylglycerol--glycerol-3-phosphate 3-phosphatidyltransferase, mitochondrial (PGS1, Q32NB8); Glycerol-3-phosphate acyltransferase 1, mitochondrial (GPAM, Q9HCL2); Glycerol-3-phosphate dehydrogenase [NAD(+)], cytoplasmic (GPD1, P21695); Phosphatidylglycerophosphatase and protein-tyrosine phosphatase 1 (PTPMT1, Q8WUK0); 1-acyl-sn-glycerol-3-phosphate acyltransferase epsilon (AGPAT5, Q9NUQ2)

## Metabolites
CDP-DG(a-25:0/a-21:0); CDP-DG(i-13:0/i-12:0); CL(i-13:0/i-12:0/a-25:0/a-21:0); Coenzyme A; Cytidine monophosphate; Cytidine triphosphate; Dihydroxyacetone phosphate; Glycerol 3-phosphate; Hydrogen Ion; Isododecanoyl-CoA; Isotridecanoyl-CoA; LPA(i-13:0/0:0); NAD; NADH; PA(i-13:0/i-12:0); PG(i-13:0/i-12:0); PGP(i-13:0/i-12:0); Phosphate; Pyrophosphate; Water

## Reactions
1. NADH + Dihydroxyacetone phosphate + Hydrogen Ion => NAD + Glycerol 3-phosphate; catalysed by Glycerol-3-phosphate dehydrogenase [NAD(+)], cytoplasmic (GPD1)
2. Isotridecanoyl-CoA + Glycerol 3-phosphate => Coenzyme A + LPA(i-13:0/0:0); catalysed by Glycerol-3-phosphate acyltransferase 1, mitochondrial (GPAM)
3. LPA(i-13:0/0:0) + Isododecanoyl-CoA => Coenzyme A + PA(i-13:0/i-12:0); catalysed by 1-acyl-sn-glycerol-3-phosphate acyltransferase epsilon (AGPAT5)
4. Cytidine triphosphate + PA(i-13:0/i-12:0) => CDP-DG(i-13:0/i-12:0) + Pyrophosphate; catalysed by Phosphatidate cytidylyltransferase 2 (CDS2); EC 2.7.7.41
5. CDP-DG(i-13:0/i-12:0) + Glycerol 3-phosphate => Cytidine monophosphate + PGP(i-13:0/i-12:0); catalysed by CDP-diacylglycerol--glycerol-3-phosphate 3-phosphatidyltransferase, mitochondrial (PGS1); EC 2.7.8.5
6. Water + PGP(i-13:0/i-12:0) => PG(i-13:0/i-12:0) + Phosphate; catalysed by Phosphatidylglycerophosphatase and protein-tyrosine phosphatase 1 (PTPMT1)
7. PG(i-13:0/i-12:0) + CDP-DG(a-25:0/a-21:0) => Cytidine monophosphate + CL(i-13:0/i-12:0/a-25:0/a-21:0); catalysed by Cardiolipin synthase (CRLS1)

## Linked pathways
Glycolysis via Dihydroxyacetone phosphate

## References
PMID 16678169, PMID 21173190, PMID 22409430, PMID 18238778, PMID 16460752, PMID 24549054, PMID 7772607, PMID 14702039, PMID 17974005